mycobactin biosynthesis in an organism or community that the file does not name
Subsystem of protein (wtscott31/megasphaera-mjr8396c-gem), a genome-scale metabolic model of an organism or community that the file does not name. It holds 5 reactions and 4 genes.

1. Malonyl-CoA:[acyl-carrier-protein] S-malonyltransferase, EC 2.3.1.85, 2.3.1.86
   Malonyl-CoA + ACP → CoA + Malonyl-acyl-carrierprotein-  (cytosol)
   Genes: WP_003809451.1 or WP_033499457.1 or WP_038444429.1 or WP_038445168.1

2. myristate-[acyl-carrier-protein] ligase, EC 6.2.1.20
   ATP + ACP + Myristic acid → PPi + H+ + AMP + Myristoyl-ACP  (cytosol)
   Genes: WP_038444429.1 or WP_038445168.1

3. laurate-[acyl-carrier-protein] ligase, EC 6.2.1.20
   ATP + ACP + ddca → PPi + H+ + AMP + Dodecanoyl-ACP  (cytosol)
   Genes: WP_038444429.1 or WP_038445168.1

4. acyl-[acyl-carrier-protein] synthetase  (n-C10:0), EC 6.2.1.20
   ATP + ACP + Decanoate → PPi + H+ + AMP + Decanoyl-ACP  (cytosol)
   Genes: WP_038444429.1 or WP_038445168.1

5. acyl-[acyl-carrier-protein] synthetase  (n-C8:0), EC 6.2.1.20
   ATP + ACP + octanoate → PPi + H+ + AMP + Octanoyl-ACP  (cytosol)
   Genes: WP_038444429.1 or WP_038445168.1

Genes: WP_003809451.1, WP_033499457.1, WP_038444429.1, WP_038445168.1